A KEGG organism pathway
Organism: Pseudomonas sp. W03 (Prokaryotes > Bacteria > other Gammaproteobacteria > Pseudomonas) (part 2 of 3)
The steps and any description are KEGG's general ones. This genome's genes are matched to them by orthology.

Reaction sequence 15:
Step 2: dTDP-glucose <=> dTDP-4-oxo-6-deoxy-D-glucose. dTDP-glucose <=> dTDP-4-oxo-6-deoxy-D-glucose + H2O (R06513, EC 4.2.1.46). Catalysed by dTDP-glucose 4,6-dehydratase: rfbB (SD196_25475).
Step 3: dTDP-4-oxo-6-deoxy-D-glucose <=> dTDP-4-dehydro-beta-L-rhamnose (R06514, EC 5.1.3.13). Catalysed by dTDP-4-dehydrorhamnose 3,5-epimerase: rfbC (SD196_25490).
Step 4: dTDP-4-dehydro-beta-L-rhamnose <=> dTDP-L-rhamnose. dTDP-L-rhamnose + NADP+ <=> dTDP-4-dehydro-beta-L-rhamnose + NADPH + H+ (R02777, EC 1.1.1.133). Catalysed by dTDP-4-dehydrorhamnose reductase: SD196_03330, rfbD (SD196_25480).

Reaction sequence 16:
Step 1: Chorismate <=> Prephenate (R01715, EC 5.4.99.5). Catalysed by chorismate mutase / prephenate dehydratase: pheA (SD196_08450).
Step 2: Prephenate <=> Phenylpyruvate. Prephenate <=> Phenylpyruvate + H2O + CO2 (R01373, EC 4.2.1.51). Catalysed by chorismate mutase / prephenate dehydratase: pheA.
Step 3: Phenylpyruvate <=> L-Phenylalanine. L-Phenylalanine + 2-Oxoglutarate <=> Phenylpyruvate + L-Glutamate (R00694, EC 2.6.1.1, 2.6.1.57, 2.6.1.9). Catalysed by aspartate aminotransferase: SD196_19685; histidinol-phosphate aminotransferase: hisC; aromatic-amino-acid transaminase: SD196_19400.

Reaction sequence 17:
Step 1: Dimethylallyl diphosphate + Isopentenyl diphosphate <=> Geranyl diphosphate. Dimethylallyl diphosphate + Isopentenyl diphosphate <=> Diphosphate + Geranyl diphosphate (R01658, EC 2.5.1.1). Catalysed by geranylgeranyl diphosphate synthase, type II: ispA (SD196_03980).
Step 2: Geranyl diphosphate + Isopentenyl diphosphate <=> trans,trans-Farnesyl diphosphate. Geranyl diphosphate + Isopentenyl diphosphate <=> Diphosphate + trans,trans-Farnesyl diphosphate (R02003, EC 2.5.1.10). Catalysed by geranylgeranyl diphosphate synthase, type II: ispA.
Step 3: trans,trans-Farnesyl diphosphate + Isopentenyl diphosphate <=> Geranylgeranyl diphosphate. trans,trans-Farnesyl diphosphate + Isopentenyl diphosphate <=> Diphosphate + Geranylgeranyl diphosphate (R02061, EC 2.5.1.29). Catalysed by geranylgeranyl diphosphate synthase, type II: ispA.

Reaction sequence 18:
Step 1: Chorismate <=> Prephenate. Reaction R01715 (pheA), as in step 1 of reaction sequence 16.
Step 2: Prephenate <=> L-Arogenate. Oxaloacetate + L-Arogenate <=> L-Aspartate + Prephenate (R01731, EC 2.6.1.57). Catalysed by aromatic-amino-acid transaminase: SD196_19400.
Step 3: L-Arogenate <=> L-Tyrosine. L-Arogenate + NAD+ <=> L-Tyrosine + CO2 + NADH + H+ (R00732, EC 1.3.1.43). Catalysed by cyclohexadieny/prephenate dehydrogenase / 3-phosphoshikimate 1-carboxyvinyltransferase: SD196_08460.

Reaction sequence 19:
Step 1: L-Serine <=> O-Acetyl-L-serine. L-Serine + Acetyl-CoA <=> O-Acetyl-L-serine + CoA (R00586, EC 2.3.1.30). Catalysed by serine O-acetyltransferase: cysE (SD196_21315).
Step 2: O-Acetyl-L-serine + Hydrogen sulfide <=> L-Cysteine. O-Acetyl-L-serine + Hydrogen sulfide <=> L-Cysteine + Acetate (R00897, EC 2.5.1.47). Catalysed by cysteine synthase: cysK (SD196_20060).

Reaction sequence 20 (genes listed for only part of it):
Step 1: L-Aspartate <=> 4-Phospho-L-aspartate. Reaction R00480 (SD196_08620), as in step 1 of reaction sequence 12.
Step 2: 4-Phospho-L-aspartate <=> L-Aspartate 4-semialdehyde. Reaction R02291 (asd), as in step 2 of reaction sequence 12.
Step 3: L-Aspartate 4-semialdehyde <=> (2S,4S)-4-Hydroxy-2,3,4,5-tetrahydrodipicolinate. L-Aspartate 4-semialdehyde + Pyruvate <=> (2S,4S)-4-Hydroxy-2,3,4,5-tetrahydrodipicolinate + H2O (R10147, EC 4.3.3.7). Catalysed by 4-hydroxy-tetrahydrodipicolinate synthase: dapA (SD196_07890), dapA (SD196_21210).
Step 4: (2S,4S)-4-Hydroxy-2,3,4,5-tetrahydrodipicolinate <=> 2,3,4,5-Tetrahydrodipicolinate. 2,3,4,5-Tetrahydrodipicolinate + NAD+ + H2O <=> (2S,4S)-4-Hydroxy-2,3,4,5-tetrahydrodipicolinate + NADH + H+ (R04198, EC 1.17.1.8). Catalysed by 4-hydroxy-tetrahydrodipicolinate reductase: dapB (SD196_23340). Alternatively: 2,3,4,5-Tetrahydrodipicolinate + NADP+ + H2O <=> (2S,4S)-4-Hydroxy-2,3,4,5-tetrahydrodipicolinate + NADPH + H+ (R04199, EC 1.17.1.8). Catalysed by 4-hydroxy-tetrahydrodipicolinate reductase: dapB.
Step 5: 2,3,4,5-Tetrahydrodipicolinate <=> LL-2,6-Diaminoheptanedioate. Reaction R07613. No gene is listed for this step.
Step 6: LL-2,6-Diaminoheptanedioate <=> meso-2,6-Diaminoheptanedioate (R02735, EC 5.1.1.7). Catalysed by diaminopimelate epimerase: dapF (SD196_09790), dapF (SD196_26180).
Step 7: meso-2,6-Diaminoheptanedioate <=> L-Lysine. meso-2,6-Diaminoheptanedioate <=> L-Lysine + CO2 (R00451, EC 4.1.1.20). Catalysed by diaminopimelate decarboxylase: lysA (SD196_15015), lysA (SD196_26175).

Reaction sequence 21 (genes listed for only part of it):
Step 1: Ammonia <=> L-Glutamine. ATP + L-Glutamate + Ammonia <=> ADP + Orthophosphate + L-Glutamine (R00253, EC 6.3.1.2). Catalysed by glutamine synthetase: SD196_02500, SD196_08710, SD196_11880, SD196_13540, SD196_17565, glnA (SD196_25225), SD196_25940, SD196_25950, SD196_27110.
Step 2: L-Glutamine <=> Carbamoyl phosphate. 2 ATP + L-Glutamine + HCO3- + H2O <=> 2 ADP + Orthophosphate + L-Glutamate + Carbamoyl phosphate (R00575, EC 6.3.5.5). Catalysed by carbamoyl-phosphate synthase large subunit: carB (SD196_23325); carbamoyl-phosphate synthase small subunit: carA (SD196_23335).
Step 3: Carbamoyl phosphate <=> L-Citrulline. Carbamoyl phosphate + L-Ornithine <=> Orthophosphate + L-Citrulline (R01398, EC 2.1.3.3). Catalysed by ornithine carbamoyltransferase: argF (SD196_06810), SD196_25535.
Step 4: L-Citrulline <=> N-(L-Arginino)succinate. ATP + L-Citrulline + L-Aspartate <=> AMP + Diphosphate + N-(L-Arginino)succinate (R01954, EC 6.3.4.5). Catalysed by argininosuccinate synthase: SD196_06865.
Step 5: N-(L-Arginino)succinate <=> L-Arginine. N-(L-Arginino)succinate <=> Fumarate + L-Arginine (R01086, EC 4.3.2.1). Catalysed by argininosuccinate lyase: argH (SD196_01310).
Step 6: L-Arginine <=> CO2 + Ammonia. Reaction R13308. No gene is listed for this step.

Further reactions:
- 3-Oxo-OPC8-CoA <=> OPC6-CoA. OPC6-CoA + Acetyl-CoA <=> CoA + 3-Oxo-OPC8-CoA (R07891, EC 2.3.1.16). Catalysed by acetyl-CoA acyltransferase: SD196_09440, SD196_12855, SD196_12885, SD196_14530, SD196_15880, fadA (SD196_18790), SD196_19920.
- 3-Oxo-OPC6-CoA <=> OPC4-CoA. OPC4-CoA + Acetyl-CoA <=> CoA + 3-Oxo-OPC6-CoA (R07895, EC 2.3.1.16). Catalysed by acetyl-CoA acyltransferase: SD196_09440, SD196_12855, SD196_12885, SD196_14530, SD196_15880, fadA, SD196_19920.
- 3-Oxo-OPC4-CoA <=> (+)-7-Isojasmonic acid CoA. (+)-7-Isojasmonic acid CoA + Acetyl-CoA <=> CoA + 3-Oxo-OPC4-CoA (R07899, EC 2.3.1.16). Catalysed by acetyl-CoA acyltransferase: SD196_09440, SD196_12855, SD196_12885, SD196_14530, SD196_15880, fadA, SD196_19920.
- Acetyl-CoA <=> Acetoacetyl-CoA. 2 Acetyl-CoA <=> CoA + Acetoacetyl-CoA (R00238, EC 2.3.1.16, 2.3.1.9). Catalysed by acetyl-CoA C-acetyltransferase: SD196_10565, SD196_13345, SD196_15095, SD196_15840, SD196_22200, SD196_23735; acetyl-CoA acyltransferase: SD196_09440, SD196_12855, SD196_12885, SD196_14530, SD196_15880, fadA, SD196_19920.
- trans-Anhydromevalonate 5-phosphate <=> Isopentenyl phosphate. trans-Anhydromevalonate 5-phosphate <=> Isopentenyl phosphate + CO2 (R12895, EC 4.1.1.126). Catalysed by flavin prenyltransferase: ubiX, SD196_12505.
- 1,4-Dihydroxy-2-naphthoyl-CoA <=> 1,4-Dihydroxy-2-naphthoate. 1,4-Dihydroxy-2-naphthoyl-CoA + H2O <=> 1,4-Dihydroxy-2-naphthoate + CoA (R07262, EC 3.1.2.28). Catalysed by 1,4-dihydroxy-2-naphthoyl-CoA hydrolase: SD196_10030.
- 2-Phosphoglycolate <=> Glycolate. 2-Phosphoglycolate + H2O <=> Glycolate + Orthophosphate (R01334, EC 3.1.3.18). Catalysed by phosphoglycolate phosphatase: SD196_00580, SD196_02685, SD196_12260, SD196_18615.
- Glycolate + Oxygen <=> Glyoxylate + Hydrogen peroxide (R00475, EC 1.1.3.15). Catalysed by glycolate dehydrogenase FAD-linked subunit: glcD (SD196_19720); glycolate dehydrogenase FAD-binding subunit: glcE (SD196_19725); glycolate dehydrogenase iron-sulfur subunit: glcF (SD196_19730).
- Hydrogen peroxide <=> Oxygen. 2 Hydrogen peroxide <=> Oxygen + 2 H2O (R00009, EC 1.11.1.6). Catalysed by catalase: katA (SD196_03165), SD196_15440.
- Glyoxylate + L-Glutamate <=> 2-Oxoglutarate + Glycine. Glycine + 2-Oxoglutarate <=> Glyoxylate + L-Glutamate (R00372, EC 2.6.1.-). Catalysed by 2-aminoadipate transaminase: SD196_10350.
- Glycine <=> L-Serine. 5,10-Methylenetetrahydrofolate + Glycine + H2O <=> Tetrahydrofolate + L-Serine (R00945, EC 2.1.2.1). Catalysed by glycine hydroxymethyltransferase: glyA (SD196_04325), glyA (SD196_13210), glyA (SD196_26855).
- Hydroxypyruvate <=> D-Glycerate. D-Glycerate + NAD+ <=> Hydroxypyruvate + NADH + H+ (R01388, EC 1.1.1.29, 1.1.1.81). Catalysed by glycerate dehydrogenase: SD196_13060, SD196_22220; glyoxylate/hydroxypyruvate/2-ketogluconate reductase: SD196_21855.
- Hydroxypyruvate <=> D-Glycerate. D-Glycerate + NADP+ <=> Hydroxypyruvate + NADPH + H+ (R01392, EC 1.1.1.79, 1.1.1.81). Catalysed by glyoxylate/hydroxypyruvate/2-ketogluconate reductase: SD196_21855.
- Glycine <=> Ammonia. Glycine + Tetrahydrofolate + NAD+ <=> 5,10-Methylenetetrahydrofolate + Ammonia + CO2 + NADH + H+ (R01221, EC 1.4.1.27). Catalysed by glycine cleavage system P protein (glycine dehydrogenase): gcvP (SD196_01595), gcvP (SD196_13215); dihydrolipoyl dehydrogenase: lpdA (SD196_11630), lpdA (SD196_15735), lpdA (SD196_16605); glycine cleavage system T protein (aminomethyltransferase): gcvT (SD196_01585), gcvT (SD196_13200); glycine cleavage system H protein: gcvH (SD196_01590), gcvH (SD196_13220), SD196_23790.
- Demethylmenaquinol <=> Menaquinol. Demethylmenaquinol + S-Adenosyl-L-methionine <=> Menaquinol + S-Adenosyl-L-homocysteine (R09736, EC 2.1.1.163). Catalysed by demethylmenaquinone methyltransferase / 2-methoxy-6-polyprenyl-1,4-benzoquinol methylase: ubiE.
- D-Fructose 6-phosphate <=> D-Mannose 6-phosphate. D-Mannose 6-phosphate <=> D-Fructose 6-phosphate (R00772, EC 5.3.1.8). Catalysed by mannose-1-phosphate guanylyltransferase / mannose-6-phosphate isomerase: SD196_00445, SD196_21790, SD196_25420.
- D-Mannose 6-phosphate <=> D-Mannose 1-phosphate (R01818, EC 5.4.2.8). Catalysed by phosphomannomutase / phosphoglucomutase: SD196_26465.
- D-Mannose 1-phosphate <=> GDP-mannose. GTP + D-Mannose 1-phosphate <=> Diphosphate + GDP-mannose (R00885, EC 2.7.7.13). Catalysed by mannose-1-phosphate guanylyltransferase / mannose-6-phosphate isomerase: SD196_00445, SD196_21790, SD196_25420.
- L-Galactose <=> L-Galactono-1,4-lactone. L-Galactose + NAD+ <=> L-Galactono-1,4-lactone + NADH + H+ (R07675, EC 1.1.1.122). Catalysed by D-threo-aldose 1-dehydrogenase: SD196_13475.
- Anthraniloyl-CoA <=> 2-Methylquinolin-4-ol. Anthraniloyl-CoA + 2 Malonyl-CoA <=> 2-Methylquinolin-4-ol + 3 CO2 + 3 CoA (R12049, EC 2.3.1.-). Catalysed by acyl carrier protein: acpP (SD196_18575).
- Indoleglycerol phosphate <=> Indole. Indoleglycerol phosphate <=> Indole + D-Glyceraldehyde 3-phosphate (R02340, EC 4.2.1.20). Catalysed by tryptophan synthase alpha chain: trpA; tryptophan synthase beta chain: trpB.
- L-Methionine <=> S-Adenosyl-L-methionine. Orthophosphate + Diphosphate + S-Adenosyl-L-methionine <=> ATP + L-Methionine + H2O (R00177, EC 2.5.1.6). Catalysed by S-adenosylmethionine synthetase: metK (SD196_24950).
- L-4-Hydroxyphenylglycine + L-Arginine + L-Serine <=> Nocardicin G. 5 ATP + 3 L-4-Hydroxyphenylglycine + L-Arginine + L-Serine + H2O <=> 5 AMP + 5 Diphosphate + Nocardicin G + L-4-Hydroxyphenylglycyl-L-arginine (R10880). Catalysed by MbtH protein: SD196_11685.
- N6-Hydroxy-L-lysine <=> N6-Acetyl-N6-hydroxy-L-lysine. Acetyl-CoA + N6-Hydroxy-L-lysine <=> CoA + N6-Acetyl-N6-hydroxy-L-lysine (R03168, EC 2.3.1.102). Catalysed by acetyl CoA:N6-hydroxylysine acetyl transferase: SD196_11750.
- L-Arogenate <=> L-Phenylalanine. L-Arogenate <=> L-Phenylalanine + H2O + CO2 (R00691, EC 4.2.1.51). Catalysed by chorismate mutase / prephenate dehydratase: pheA.
- 3-Dehydroshikimate <=> 3,4-Dihydroxybenzoate. 3-Dehydroshikimate <=> 3,4-Dihydroxybenzoate + H2O (R01627, EC 4.2.1.118). Catalysed by 3-dehydroshikimate dehydratase: quiC (SD196_11610).
- L-Glutamate + L-Cysteine => gamma-L-Glutamyl-L-cysteine. ATP + L-Glutamate + L-Cysteine <=> ADP + Orthophosphate + gamma-L-Glutamyl-L-cysteine (R00894, EC 6.3.2.2). Catalysed by glutamate---cysteine ligase: gshA (SD196_25700).
- trans,trans-Farnesyl diphosphate <=> di-trans,poly-cis-Undecaprenyl diphosphate. trans,trans-Farnesyl diphosphate + 8 Isopentenyl diphosphate <=> di-trans,poly-cis-Undecaprenyl diphosphate + 8 Diphosphate (R06447, EC 2.5.1.31). Catalysed by undecaprenyl diphosphate synthase: uppS (SD196_20555).
- trans,trans-Farnesyl diphosphate <=> all-trans-Octaprenyl diphosphate. trans,trans-Farnesyl diphosphate + 5 Isopentenyl diphosphate <=> all-trans-Octaprenyl diphosphate + 5 Diphosphate (R09248, EC 2.5.1.90). Catalysed by octaprenyl-diphosphate synthase: SD196_04435.
- Acyl-carrier protein + Malonyl-CoA <=> Malonyl-[acyl-carrier protein]. Malonyl-CoA + Acyl-carrier protein <=> CoA + Malonyl-[acyl-carrier protein] (R01626, EC 2.3.1.39). Catalysed by [acyl-carrier-protein] S-malonyltransferase: fabD (SD196_18585).
- Acetyl-CoA <=> Malonyl-CoA. ATP + Acetyl-CoA + HCO3- <=> ADP + Orthophosphate + Malonyl-CoA (R00742, EC 6.4.1.2). Catalysed by acetyl-CoA carboxylase, biotin carboxylase subunit: SD196_02395, accC (SD196_23995); acetyl-CoA carboxylase carboxyl transferase subunit alpha: accA (SD196_20490); acetyl-CoA carboxylase carboxyl transferase subunit beta: accD (SD196_19235); acetyl-CoA carboxylase biotin carboxyl carrier protein: SD196_02390, accB (SD196_23990).
- Acetaldehyde <=> Acetate. Acetaldehyde + NAD+ + H2O <=> Acetate + NADH + H+ (R00710, EC 1.2.1.3). Catalysed by aldehyde dehydrogenase (NAD+): SD196_27185.
- Acetate <=> Acetyl-CoA. ATP + Acetate + CoA <=> AMP + Diphosphate + Acetyl-CoA (R00235, EC 6.2.1.1). Catalysed by acetyl-CoA synthetase: acs (SD196_08535), SD196_15850, acs (SD196_23190).
- Propanoyl-CoA + Acetyl-CoA <=> 2-Methylacetoacetyl-CoA. Propanoyl-CoA + Acetyl-CoA <=> CoA + 2-Methylacetoacetyl-CoA (R00927, EC 2.3.1.16). Catalysed by acetyl-CoA acyltransferase: SD196_09440, SD196_12855, SD196_12885, SD196_14530, SD196_15880, fadA, SD196_19920.
- cis-beta-D-Glucosyl-2-hydroxycinnamate <=> cis-2-Hydroxycinnamate. cis-beta-D-Glucosyl-2-hydroxycinnamate + H2O <=> cis-2-Hydroxycinnamate + D-Glucose (R04998, EC 3.2.1.21). Catalysed by beta-glucosidase: bglX (SD196_19560).
- Acetaldehyde <=> Acetate. Acetaldehyde + NADP+ + H2O <=> Acetate + NADPH + H+ (R00711, EC 1.2.1.-). Catalysed by aldehyde dehydrogenase: SD196_04035, SD196_14205.
- Malonyl-CoA <=> Dodecanoyl-[acyl-carrier protein]. Malonyl-CoA + Acetyl-CoA <=> Dodecanoyl-[acyl-carrier protein] (R11671). Catalysed by 3-oxoacyl-[acyl-carrier protein] reductase: SD196_05540, SD196_10200, SD196_11555, SD196_13370, SD196_13910, SD196_13975, SD196_15120, fabG (SD196_18580), SD196_23740; enoyl-[acyl-carrier protein] reductase I: fabI (SD196_10935); [acyl-carrier-protein] S-malonyltransferase: fabD.
- 4-Hydroxybenzoyl-CoA <=> 4-Hydroxybenzoate. 4-Hydroxybenzoyl-CoA + H2O <=> 4-Hydroxybenzoate + CoA (R01301, EC 3.1.2.23). Catalysed by 4-hydroxybenzoyl-CoA thioesterase: ybgC (SD196_07810).
- L-Aspartate <=> Oxaloacetate. L-Aspartate + 2-Oxoglutarate <=> Oxaloacetate + L-Glutamate (R00355, EC 2.6.1.1). Catalysed by aspartate aminotransferase: SD196_19685.
- Oxaloacetate <=> Phosphoenolpyruvate. ATP + Oxaloacetate <=> ADP + Phosphoenolpyruvate + CO2 (R00341, EC 4.1.1.49). Catalysed by phosphoenolpyruvate carboxykinase (ATP): SD196_25645.
- Pyruvate <=> Phosphoenolpyruvate. ATP + Pyruvate + H2O <=> AMP + Phosphoenolpyruvate + Orthophosphate (R00199, EC 2.7.9.2). Catalysed by pyruvate, water dikinase: ppsA (SD196_10745).
- Pyruvate <=> Phosphoenolpyruvate. ATP + Pyruvate <=> ADP + Phosphoenolpyruvate (R00200, EC 2.7.1.40). Catalysed by pyruvate kinase: pyk (SD196_09800), pyk (SD196_22435).
- Pyruvate <=> Acetyl-CoA. Pyruvate + CoA + NAD+ <=> Acetyl-CoA + CO2 + NADH + H+ (R00209, EC 1.2.1.104). Catalysed by pyruvate dehydrogenase E1 component: aceE (SD196_17505), aceE (SD196_24750); dihydrolipoyl dehydrogenase: lpdA; pyruvate dehydrogenase E2 component (dihydrolipoyllysine-residue acetyltransferase): aceF (SD196_17510), aceF (SD196_24755).
- 4-Coumarate <=> 4-Hydroxystyrene. 4-Coumarate <=> 4-Hydroxystyrene + CO2 (R02952, EC 4.1.1.102). Catalysed by flavin prenyltransferase: ubiX, SD196_12505.
- Feruloyl-CoA <=> 4-Hydroxy-3-methoxyphenyl-beta-hydroxypropanoyl-CoA. Feruloyl-CoA + H2O <=> 4-Hydroxy-3-methoxyphenyl-beta-hydroxypropanoyl-CoA (R05772, EC 4.1.2.61). Catalysed by feruloyl-CoA hydratase/lyase: SD196_13330.
- 4-Hydroxy-3-methoxyphenyl-beta-hydroxypropanoyl-CoA <=> 4-Hydroxy-3-methoxy-benzaldehyde. 4-Hydroxy-3-methoxyphenyl-beta-hydroxypropanoyl-CoA <=> 4-Hydroxy-3-methoxy-benzaldehyde + Acetyl-CoA (R05773, EC 4.1.2.61). Catalysed by feruloyl-CoA hydratase/lyase: SD196_13330.
- Sinapyl alcohol <=> Syringyl lignin (R03919, EC 1.11.1.21). Catalysed by catalase-peroxidase: katG (SD196_14350).
- Dopamine <=> 3,4-Dihydroxyphenylacetaldehyde. Dopamine + H2O + Oxygen <=> 3,4-Dihydroxyphenylacetaldehyde + Ammonia + Hydrogen peroxide (R04300, EC 1.4.3.4). Catalysed by monoamine oxidase: SD196_02020, SD196_09480, SD196_22935.
- L-Tyrosine <=> 3-(4-Hydroxyphenyl)pyruvate. L-Tyrosine + 2-Oxoglutarate <=> 3-(4-Hydroxyphenyl)pyruvate + L-Glutamate (R00734, EC 2.6.1.1, 2.6.1.57, 2.6.1.9). Catalysed by aspartate aminotransferase: SD196_19685; histidinol-phosphate aminotransferase: hisC; aromatic-amino-acid transaminase: SD196_19400.
- Coniferyl alcohol <=> Guaiacyl lignin (R02596, EC 1.11.1.21). Catalysed by catalase-peroxidase: katG.
- 4-Coumaryl alcohol <=> p-Hydroxyphenyl lignin (R04007, EC 1.11.1.21). Catalysed by catalase-peroxidase: katG.
- Dimethylallyl diphosphate <=> tRNA containing 6-isopentenyladenosine. Dimethylallyl diphosphate + tRNA adenine <=> Diphosphate + tRNA containing 6-isopentenyladenosine (R01122, EC 2.5.1.75). Catalysed by tRNA dimethylallyltransferase: miaA (SD196_24405).
- Dimethylallyl diphosphate <=> 1-Hydroxy-2-methyl-2-butenyl 4-diphosphate. Dimethylallyl diphosphate + 2 Oxidized ferredoxin + H2O <=> 1-Hydroxy-2-methyl-2-butenyl 4-diphosphate + 2 Reduced ferredoxin + 2 H+ (R08210, EC 1.17.7.4). Catalysed by 4-hydroxy-3-methylbut-2-en-1-yl diphosphate reductase: ispH.
- Menaquinone <=> Menaquinol. Menaquinone + H+ + NADH <=> Menaquinol + NAD+ (R02964, EC 1.6.5.2). Catalysed by NAD(P)H dehydrogenase (quinone): SD196_19845, SD196_27180; NAD(P)H dehydrogenase (quinone): wrbA (SD196_07695).
- 2,3-Dihydroxybenzoate <=> Enterochelin. 6 ATP + 3 2,3-Dihydroxybenzoate + 3 L-Serine <=> Enterochelin + 6 AMP + 6 Diphosphate (R07644, EC 6.3.2.14). Catalysed by enterobactin synthetase component D / holo-[acyl-carrier protein] synthase: SD196_09620.
- Phylloquinol <=> Phylloquinone. Phylloquinone + NADH + H+ <=> Phylloquinol + NAD+ (R03816, EC 1.6.5.2). Catalysed by NAD(P)H dehydrogenase (quinone): SD196_19845, SD196_27180; NAD(P)H dehydrogenase (quinone): wrbA.
- L-Valine <=> 3-Methyl-2-oxobutanoic acid. L-Valine + Pyruvate <=> 3-Methyl-2-oxobutanoic acid + L-Alanine (R01215, EC 2.6.1.66). Catalysed by alanine-synthesizing transaminase: SD196_18135.
- L-Valine <=> 3-Methyl-2-oxobutanoic acid. L-Valine + H2O + NAD+ <=> 3-Methyl-2-oxobutanoic acid + Ammonia + NADH + H+ (R01434, EC 1.4.1.9). Catalysed by leucine dehydrogenase: SD196_21950.
- L-Isoleucine <=> (S)-3-Methyl-2-oxopentanoic acid. L-Isoleucine + NAD+ + H2O <=> (S)-3-Methyl-2-oxopentanoic acid + Ammonia + NADH + H+ (R02196, EC 1.4.1.9). Catalysed by leucine dehydrogenase: SD196_21950.
- 2-Oxoglutarate <=> Succinyl-CoA. 2-Oxoglutarate + CoA + NAD+ <=> Succinyl-CoA + CO2 + NADH + H+ (R08549, EC 1.2.1.105). Catalysed by 2-oxoglutarate dehydrogenase E1 component: SD196_16615; dihydrolipoyl dehydrogenase: lpdA; 2-oxoglutarate dehydrogenase E2 component (dihydrolipoamide succinyltransferase): odhB (SD196_16610).
- L-Glutamate <=> 2-Oxoglutarate. 2 L-Glutamate + NADP+ <=> L-Glutamine + 2-Oxoglutarate + NADPH + H+ (R00114, EC 1.4.1.13). Catalysed by glutamate synthase (NADPH) large chain: gltB (SD196_24850); glutamate synthase (NADPH) small chain: SD196_24845.
- L-Glutamate <=> L-Glutamyl 5-phosphate. ATP + L-Glutamate <=> ADP + L-Glutamyl 5-phosphate (R00239, EC 2.7.2.11). Catalysed by glutamate 5-kinase: proB (SD196_04455).
- L-Glutamate <=> N-Acetyl-L-glutamate. Acetyl-CoA + L-Glutamate <=> CoA + N-Acetyl-L-glutamate (R00259, EC 2.3.1.1). Catalysed by glutamate N-acetyltransferase / amino-acid N-acetyltransferase: argJ (SD196_05480); amino-acid N-acetyltransferase: argA (SD196_25705); N-acetylglutamate synthase: SD196_04665.
- N-Acetyl-L-glutamate <=> N-Acetyl-L-glutamate 5-phosphate. ATP + N-Acetyl-L-glutamate <=> ADP + N-Acetyl-L-glutamate 5-phosphate (R02649, EC 2.7.2.8). Catalysed by acetylglutamate kinase: argB (SD196_26470).
- Uroporphyrinogen I <=> Coproporphyrinogen I. Uroporphyrinogen I <=> Coproporphyrinogen I + 4 CO2 (R04972, EC 4.1.1.37). Catalysed by uroporphyrinogen decarboxylase: hemE.
- Protoporphyrin <=> Magnesium protoporphyrin. ATP + Protoporphyrin + Magnesium cation + H2O <=> ADP + Orthophosphate + Magnesium protoporphyrin + 2 H+ (R03877, EC 6.6.1.1). Catalysed by magnesium chelatase subunit I: SD196_03260.
- Heme <=> Heme O. Heme + H2O + trans,trans-Farnesyl diphosphate <=> Heme O + Diphosphate (R07411, EC 2.5.1.141). Catalysed by heme o synthase: cyoE (SD196_00505), cyoE (SD196_04645).
- Heme O <=> Heme A. Heme O + H2O + 2 Acceptor <=> Heme A + 2 Reduced acceptor (R07412, EC 1.17.99.9). Catalysed by heme a synthase: SD196_00510.
- Heme <=> Biliverdin-IX-delta. Heme + 3 Reduced acceptor + 3 Oxygen <=> Biliverdin-IX-delta + CO + Fe2+ + 3 Acceptor + 3 H2O (R11816, EC 1.14.99.58). Catalysed by heme oxygenase (biliverdin-IX-beta and delta-forming): SD196_11265; heme oxygenase (biliverdin-IX-beta and delta-forming): SD196_05545.
- 3-Phospho-D-glycerate <=> 3-Phospho-D-glyceroyl phosphate. ATP + 3-Phospho-D-glycerate <=> ADP + 3-Phospho-D-glyceroyl phosphate (R01512, EC 2.7.2.3). Catalysed by phosphoglycerate kinase: SD196_24930.
- 3-Phospho-D-glycerate <=> 3-Phosphonooxypyruvate. 3-Phospho-D-glycerate + NAD+ <=> 3-Phosphonooxypyruvate + NADH + H+ (R01513, EC 1.1.1.95). Catalysed by D-3-phosphoglycerate dehydrogenase / 2-oxoglutarate reductase: serA (SD196_25855).
- L-Serine <=> Pyruvate. L-Serine <=> Pyruvate + Ammonia (R00220, EC 4.3.1.17, 4.3.1.19). Catalysed by L-serine dehydratase: SD196_06695, SD196_13205, SD196_27280; threonine dehydratase: eutB (SD196_00085), ilvA (SD196_25770).
- L-Serine <=> O-Phospho-L-serine. O-Phospho-L-serine + H2O <=> L-Serine + Orthophosphate (R00582, EC 3.1.3.3). Catalysed by phosphoserine phosphatase: serB (SD196_24485); phosphoserine / homoserine phosphotransferase: thrH.
- O-Phospho-L-serine <=> 3-Phosphonooxypyruvate. O-Phospho-L-serine + 2-Oxoglutarate <=> 3-Phosphonooxypyruvate + L-Glutamate (R04173, EC 2.6.1.52). Catalysed by phosphoserine aminotransferase: serC (SD196_08445).
- L-Serine <=> L-Cysteine. L-Serine + Hydrogen sulfide <=> L-Cysteine + H2O (R00891, EC 4.2.1.22). Catalysed by cystathionine beta-synthase: SD196_01920.
- L-Serine <=> L-Cystathionine. L-Serine + L-Homocysteine <=> L-Cystathionine + H2O (R01290, EC 4.2.1.22). Catalysed by cystathionine beta-synthase: SD196_01920.
- L-Cystathionine <=> L-Cysteine. L-Cystathionine + H2O <=> L-Cysteine + Ammonia + 2-Oxobutanoate (R01001, EC 4.4.1.1). Catalysed by cystathionine gamma-lyase: SD196_01925.
- L-Homocysteine <=> L-Methionine. 5-Methyltetrahydrofolate + L-Homocysteine <=> Tetrahydrofolate + L-Methionine (R00946, EC 2.1.1.13). Catalysed by 5-methyltetrahydrofolate--homocysteine methyltransferase: metH (SD196_11150).
- 2-(2'-Methylthio)ethylmalic acid <=> 3-(2'-Methylthio)ethylmalic acid (R08620, EC 4.2.1.170). Catalysed by 3-isopropylmalate/(R)-2-methylmalate dehydratase large subunit: leuC.
- 2-Oxo-5-methylthiopentanoic acid <=> Homomethionine. 2-Oxo-5-methylthiopentanoic acid + L-Amino acid <=> Homomethionine + 2-Oxo acid (R08622, EC 2.6.1.-). Catalysed by branched-chain amino acid aminotransferase: SD196_03685.
- D-Glycerate <=> 2-Phospho-D-glycerate. D-Glycerate + ATP <=> 2-Phospho-D-glycerate + ADP (R08572, EC 2.7.1.165). Catalysed by glycerate 2-kinase: SD196_07065; glycerate 2-kinase: SD196_09805.
- 2-Phospho-D-glycerate <=> Phosphoenolpyruvate. 2-Phospho-D-glycerate <=> Phosphoenolpyruvate + H2O (R00658, EC 4.2.1.11). Catalysed by enolase 1/2/3: eno (SD196_20470).
- 2-Phospho-D-glycerate <=> 3-Phospho-D-glycerate (R01518, EC 5.4.2.12). Catalysed by 2,3-bisphosphoglycerate-independent phosphoglycerate mutase: gpmI (SD196_25280).
- Ammonia <=> Carbamoyl phosphate. ATP + Ammonia + HCO3- <=> ADP + Carbamoyl phosphate + H2O (R00150, EC 2.7.2.2). Catalysed by carbamate kinase: arcC (SD196_25540).
- Ammonia <=> L-Glutamine. L-Glutamine + H2O <=> L-Glutamate + Ammonia (R00256, EC 3.5.1.2, 6.3.5.5). Catalysed by glutaminase: glsB (SD196_12400); carbamoyl-phosphate synthase large subunit: carB; carbamoyl-phosphate synthase small subunit: carA.
- L-Proline <=> (S)-1-Pyrroline-5-carboxylate. L-Proline + NAD+ <=> (S)-1-Pyrroline-5-carboxylate + NADH + H+ (R01248, EC 1.5.1.2). Catalysed by pyrroline-5-carboxylate reductase: proC (SD196_01895).
- L-Proline <=> (S)-1-Pyrroline-5-carboxylate. L-Proline + NADP+ <=> (S)-1-Pyrroline-5-carboxylate + NADPH + H+ (R01251, EC 1.5.1.2). Catalysed by pyrroline-5-carboxylate reductase: proC.
- L-Proline <=> (S)-1-Pyrroline-5-carboxylate. L-Proline + Quinone <=> (S)-1-Pyrroline-5-carboxylate + Hydroquinone (R01253, EC 1.5.5.2). Catalysed by RHH-type transcriptional regulator, proline utilization regulon repressor / proline dehydrogenase / delta 1-pyrroline-5-carboxylate dehydrogenase: putA (SD196_15620).
- ATP + Glycerol <=> ADP + sn-Glycerol 3-phosphate (R00847, EC 2.7.1.30). Catalysed by glycerol kinase: glpK (SD196_06790).
- Links D-Glyceraldehyde and D-Glycerate. D-Glyceraldehyde + NAD+ + H2O <=> D-Glycerate + NADH + H+ (R01752, EC 1.2.1.3). Catalysed by aldehyde dehydrogenase (NAD+): SD196_27185.
- CDP-diacylglycerol <=> Phosphatidylserine. CDP-diacylglycerol + L-Serine <=> CMP + Phosphatidylserine (R01800, EC 2.7.8.8). Catalysed by CDP-diacylglycerol---serine O-phosphatidyltransferase: pssA (SD196_23035).
- Phosphatidylserine <=> Phosphatidylethanolamine. Phosphatidylserine <=> Phosphatidylethanolamine + CO2 (R02055, EC 4.1.1.65). Catalysed by phosphatidylserine decarboxylase: asd (SD196_24465).
- Phosphatidate <=> CDP-diacylglycerol. CTP + Phosphatidate <=> Diphosphate + CDP-diacylglycerol (R01799, EC 2.7.7.41). Catalysed by phosphatidate cytidylyltransferase: SD196_01115, SD196_20550.
- CDP-diacylglycerol <=> Phosphatidylcholine. CDP-diacylglycerol + Choline <=> CMP + Phosphatidylcholine (R05794, EC 2.7.8.24). Catalysed by phosphatidylcholine synthase: SD196_21535.
- Phosphatidate <=> 1-Acyl-sn-glycerol 3-phosphate. Phosphatidate + CoA <=> 1-Acyl-sn-glycerol 3-phosphate + Acyl-CoA (R02241, EC 2.3.1.51). Catalysed by 1-acyl-sn-glycerol-3-phosphate acyltransferase: SD196_00025, SD196_20145.
- 1,2-Diacyl-sn-glycerol <=> Phosphatidate. ATP + 1,2-Diacyl-sn-glycerol <=> ADP + Phosphatidate (R02240, EC 2.7.1.107). Catalysed by diacylglycerol kinase (ATP): SD196_20335.

Name of this pathway: Biosynthesis of secondary metabolites - Pseudomonas sp. W03
KEGG pathway pswo01110
